A KEGG organism pathway
Organism: Cardinium endosymbiont of Oedothorax gibbosus (Prokaryotes > Bacteria > Bacteroidota > Cardinium)
Derived from the reference map by orthology, which does not show that the pathway is active here.
Only part of this genome's gene assignments is listed here.

## Reactions
  Glutathione => Glutathione disulfide. Hydrogen peroxide + 2 Glutathione <=> Glutathione disulfide + 2 H2O (R00274, EC 1.11.1.9). Catalysed by glutathione peroxidase: CAOE_0426.
  Cys-Gly => Glycine + L-Cysteine. Cys-Gly + H2O <=> L-Cysteine + Glycine (R00899, EC 3.4.11.1). Catalysed by leucyl aminopeptidase: pepA (CAOE_0727).
  R-S-Cysteinylglycine => S-Substituted L-cysteine + Glycine. R-S-Cysteinylglycine + H2O <=> S-Substituted L-cysteine + Glycine (R04951, EC 3.4.11.1). Catalysed by leucyl aminopeptidase: pepA.

Name of this pathway: Glutathione metabolism - Cardinium endosymbiont of Oedothorax gibbosus
KEGG pathway ceng00480
Class: Metabolism > Metabolism of other amino acids
